# Cardiolipin Biosynthesis CL(14:1(11Z)/18:0/18:0/18:0) (PW010237)

Organism: Saccharomyces cerevisiae S288C
Source: YMDB

## Proteins
Probable 1-acyl-sn-glycerol-3-phosphate acyltransferase (SLC1, YDL052C, P33333); Glycerol-3-phosphate O-acyltransferase 1 (GPT1, YBL011W, P32784); Glycerol-3-phosphate O-acyltransferase 2 (GPT2, YKR067W, P36148); Lysophospholipid acyltransferase (ALE1, YOR175C, Q08548); CDP-diacylglycerol--glycerol-3-phosphate 3-phosphatidyltransferase (PGS1, YCL004W, P25578); Phosphatidate cytidylyltransferase (CDS1, YBR029C, P38221); Cardiolipin synthase (CRD1, YDL142C, Q07560); Lipase 5 (TGL5, YOR081C, Q12043); Lipase 4 (TGL4, YKR089C, P36165); Phosphatidylglycerophosphatase GEP4, mitochondrial (GEP4, YHR100C, P38812); Taz1p (N1NWI7); Cld1p (N1P9W4); Mitochondrial distribution and morphology protein 35 (MDM35, YKL053C-A, O60200); Mitochondrial distribution and morphology protein 10 (MDM10, YAL010C, P18409); Maintenance of mitochondrial morphology protein 1 (MMM1, YLL006W, P41800); Mitochondrial distribution and morphology protein 34 (MDM34, YGL219C, P53083); Phosphatidate cytidylyltransferase, mitochondrial (TAM41, YGR046W, P53230); Protein UPS1, mitochondrial (UPS1, YLR193C, Q05776); Lysophosphatidic acid:oleoyl-CoA acyltransferase 1 (LOA1, YPR139C, Q06508); Mitochondrial distribution and morphology protein 12 (MDM12, YOL009C, Q92328)

## Metabolites
Coenzyme A; Glycerol 3-phosphate; Pyrophosphate; LPA(16:0/0:0); Cytidine triphosphate; Palmityl-CoA; Dihydroxyacetone phosphate; Cytidine monophosphate; NADPH; NADP; hexadec-2-enoyl-CoA; palmitoyl-CoA; hydron; water; phosphate; PA(16:0/16:1(9Z)); CL(14:1(11Z)/18:0/18:0/18:0); 1-MLCL(0:0/18:0/18:0/18:0); 2-MLCL(18:0/18:0/18:0/0:0); CDP-DG(14:1(11Z)/18:0); CDP-DG(18:0/18:0); PA(14:1(11Z)/18:0); PGP(14:1(11Z)/18:0); PG(14:1(11Z)/18:0); Glycerone phosphate

## Reactions of these enzymes among the pathway's metabolites
1. PA(14:1(11Z)/18:0) + Hydrogen Ion + Cytidine triphosphate => Pyrophosphate + CDP-DG(14:1(11Z)/18:0); enzyme: Phosphatidate cytidylyltransferase (CDS1), Phosphatidate cytidylyltransferase, mitochondrial (TAM41)
2. CDP-DG(14:1(11Z)/18:0) + Glycerol 3-phosphate => PGP(14:1(11Z)/18:0) + Hydrogen Ion + Cytidine monophosphate; enzyme: CDP-diacylglycerol--glycerol-3-phosphate 3-phosphatidyltransferase (PGS1)
3. PGP(14:1(11Z)/18:0) + Water => Phosphate + PG(14:1(11Z)/18:0); enzyme: Phosphatidylglycerophosphatase GEP4, mitochondrial (GEP4)
4. PG(14:1(11Z)/18:0) + CDP-DG(18:0/18:0) => Cytidine monophosphate + Hydrogen Ion + CL(14:1(11Z)/18:0/18:0/18:0); enzyme: Cardiolipin synthase (CRD1)
5. CL(14:1(11Z)/18:0/18:0/18:0) => 1-MLCL(0:0/18:0/18:0/18:0); enzyme: Cld1p (N1P9W4)
6. 2-MLCL(18:0/18:0/18:0/0:0) => CL(14:1(11Z)/18:0/18:0/18:0); enzyme: Taz1p (N1NWI7)